# Phosphatidylcholine Biosynthesis PC(18:1(11Z)/20:3(8Z,11Z,14Z)) (SMP0080599, PW081615)

Organism: Bos taurus
Category: Metabolic
Propagated by homology from PW015277

## Description
Phosphatidylcholines (PC) are a class of phospholipids that incorporate a phosphocholine headgroup into a diacylglycerol backbone. They are the most abundant phospholipid in eukaryotic cell membranes and has both structural and signalling roles. In eukaryotes, there exist two phosphatidylcholine biosynthesis pathways: the Kennedy pathway and the methylation pathway. The Kennedy pathway begins with the direct phosphorylation of free choline into phosphocholine followed by conversion into CDP-choline and subsequently phosphatidylcholine. It is the major synthesis route in animals. The methylation pathway involves the 3 successive methylations of phosphatidylethanolamine to form phosphatidylcholine. The first reaction of the Kennedy pathway involves the cytosol-localized enzyme choline/ethanolamine kinase catalyzing the conversion of choline into phosphocholine. Second, choline-phosphate cytidylyltransferase, localized to the endoplasmic reticulum membrane, catalyzes the conversion of phosphocholine to CDP-choline. Last, choline/ethanolaminephosphotransferase catalyzes phosphatidylcholine biosynthesis from CDP-choline. It requires either magnesium or manganese ions as cofactors. A parallel Kennedy pathway forms phosphatidylethanolamine from ethanolamine - the only difference being a different enzyme, ethanolamine-phosphate cytidylyltransferase, catalyzing the second step. Phosphatidylethanolamine is also synthesized from phosphatidylserine in the mitochondrial membrane by phosphatidylserine decarboxylase. Phosphatidylethanolamine funnels into the methylation pathway in which phosphatidylethanolamine N-methyltransferase (PEMT) then catalyzes three sequential N-methylation steps to convert phosphatidylethanolamine to phosphatidylcholine. PEMT uses S-adenosyl-L-methionine as a methyl donor.

## Reactions and transport
1. PS(18:1(11Z)/20:3(8Z,11Z,14Z)) => Carbon dioxide + PE(18:1(11Z)/20:3(8Z,11Z,14Z)); enzyme: Phosphatidylserine decarboxylase proenzyme, mitochondrial (PISD)
2. Transport: PE(18:1(11Z)/20:3(8Z,11Z,14Z)) [Mitochondrial Inner Membrane] => PE(18:1(11Z)/20:3(8Z,11Z,14Z)) [Mitochondrial membrane]
3. Transport: PE(18:1(11Z)/20:3(8Z,11Z,14Z)) [Endoplasmic Reticulum Membrane] => PE(18:1(11Z)/20:3(8Z,11Z,14Z)) [Mitochondrial membrane]
4. S-Adenosylmethionine + PE(18:1(11Z)/20:3(8Z,11Z,14Z)) => S-Adenosylhomocysteine + PE-NMe(18:1(11Z)/20:3(8Z,11Z,14Z)); enzyme: Phosphatidylethanolamine N-methyltransferase (PEMT)
5. PE-NMe(18:1(11Z)/20:3(8Z,11Z,14Z)) + S-Adenosylmethionine => PE-NMe2(18:1(11Z)/20:3(8Z,11Z,14Z)) + S-Adenosylhomocysteine; enzyme: Phosphatidylethanolamine N-methyltransferase (PEMT); EC 2.1.1.71
6. PE-NMe2(18:1(11Z)/20:3(8Z,11Z,14Z)) + S-Adenosylmethionine => S-Adenosylhomocysteine + PC(18:1(11Z)/20:3(8Z,11Z,14Z)); enzyme: Phosphatidylethanolamine N-methyltransferase (PEMT); EC 2.1.1.71
7. Transport: PC(18:1(11Z)/20:3(8Z,11Z,14Z)) [Endoplasmic Reticulum Membrane] => PC(18:1(11Z)/20:3(8Z,11Z,14Z)) [Mitochondrial membrane]
8. Ethanolamine + Adenosine triphosphate => Adenosine diphosphate + Hydrogen Ion + O-Phosphoethanolamine; enzyme: Choline kinase alpha (CHKA); EC 2.7.1.82
9. Cytidine triphosphate + O-Phosphoethanolamine => CDP-Ethanolamine + Pyrophosphate; enzyme: Ethanolamine-phosphate cytidylyltransferase (PCYT2); EC 2.7.7.14
10. CDP-Ethanolamine + DG(18:1(11Z)/20:3(8Z,11Z,14Z)/0:0) => Cytidine monophosphate + PE(18:1(11Z)/20:3(8Z,11Z,14Z)); enzyme: Ethanolaminephosphotransferase 1 (SELENOI)
11. Choline + Adenosine triphosphate => Adenosine diphosphate + Phosphorylcholine; enzyme: Choline kinase alpha (CHKA)
12. Cytidine triphosphate + Phosphorylcholine => CDP-Choline + Pyrophosphate; enzyme: Ethanolamine-phosphate cytidylyltransferase (PCYT2); EC 2.7.7.15
13. CDP-Choline + DG(18:1(11Z)/20:3(8Z,11Z,14Z)/0:0) => Cytidine monophosphate + Hydrogen Ion + PC(18:1(11Z)/20:3(8Z,11Z,14Z)); enzyme: Ethanolaminephosphotransferase 1 (SELENOI)

## Proteins
Phosphatidylethanolamine N-methyltransferase (PEMT, Q7YRH6); Phosphatidylserine decarboxylase proenzyme, mitochondrial (PISD, Q58DH2); Ethanolamine-phosphate cytidylyltransferase (PCYT2, Q5EA75); Choline kinase alpha (CHKA, F1MI39); Ethanolaminephosphotransferase 1 (SELENOI, Q17QM4)

## Metabolites
Adenosine diphosphate; Adenosine triphosphate; CDP-Choline; CDP-Ethanolamine; Carbon dioxide; Choline; Cytidine monophosphate; Cytidine triphosphate; DG(18:1(11Z)/20:3(8Z,11Z,14Z)/0:0); Ethanolamine; Hydrogen Ion; O-Phosphoethanolamine; PC(18:1(11Z)/20:3(8Z,11Z,14Z)); PE(18:1(11Z)/20:3(8Z,11Z,14Z)); PE-NMe(18:1(11Z)/20:3(8Z,11Z,14Z)); PE-NMe2(18:1(11Z)/20:3(8Z,11Z,14Z)); PS(18:1(11Z)/20:3(8Z,11Z,14Z)); Phosphorylcholine; Pyrophosphate; S-Adenosylhomocysteine; S-Adenosylmethionine